modelKMX_galactosidase (edkerk/pcSecYeastSpecies): Transport (part 38 of 103)
Organism: an organism or community that the file does not name
21473 reactions and 269 genes.
The model file names no subsystems; reactions are grouped by the subsystem or pathway that their identifiers have in BiGG, VMH, KEGG or MetaCyc, so a group may be only a fragment of its pathway.

reaction | equation | compartment | EC | gene rule | PMID
r_0253_fwd_complex_formation | KLMA 60271 folding [mitochondrion] → r 0253 fwd complex [cytoplasm] | several | - | - | -
r_0253_rvs_complex_formation | KLMA 60271 folding [mitochondrion] → r 0253 rvs complex [cytoplasm] | several | - | - | -
r_0254_fwd_complex_formation | KLMA 60271 folding [mitochondrion] → r 0254 fwd complex [cytoplasm] | several | - | - | -
r_0254_rvs_complex_formation | KLMA 60271 folding [mitochondrion] → r 0254 rvs complex [cytoplasm] | several | - | - | -
r_0255_1_complex_formation | KLMA 70184 folding [mitochondrion] → r 0255 1 complex [cytoplasm] | several | - | - | -
r_0258_fwd_complex_formation | KLMA 60271 folding [mitochondrion] → r 0258 fwd complex [cytoplasm] | several | - | - | -
r_0258_rvs_complex_formation | KLMA 60271 folding [mitochondrion] → r 0258 rvs complex [cytoplasm] | several | - | - | -
r_0259_fwd_complex_formation | KLMA 60271 folding [mitochondrion] → r 0259 fwd complex [cytoplasm] | several | - | - | -
r_0259_rvs_complex_formation | KLMA 60271 folding [mitochondrion] → r 0259 rvs complex [cytoplasm] | several | - | - | -
r_0260_1_complex_formation | KLMA 70184 folding [mitochondrion] → r 0260 1 complex [cytoplasm] | several | - | - | -
r_0273_fwd_complex_formation | KLMA 60271 folding [mitochondrion] → r 0273 fwd complex [cytoplasm] | several | - | - | -
r_0273_rvs_complex_formation | KLMA 60271 folding [mitochondrion] → r 0273 rvs complex [cytoplasm] | several | - | - | -
r_0274_fwd_complex_formation | KLMA 60271 folding [mitochondrion] → r 0274 fwd complex [cytoplasm] | several | - | - | -
r_0274_rvs_complex_formation | KLMA 60271 folding [mitochondrion] → r 0274 rvs complex [cytoplasm] | several | - | - | -
r_0275_complex_formation | KLMA 60086 folding [peroxisome] → r 0275 complex [cytoplasm] | several | - | - | -
r_0278_fwd_complex_formation | KLMA 70426 folding [peroxisome] → r 0278 fwd complex [cytoplasm] | several | - | - | -
r_0278_rvs_complex_formation | KLMA 70426 folding [peroxisome] → r 0278 rvs complex [cytoplasm] | several | - | - | -
r_0279_fwd_complex_formation | KLMA 70426 folding [peroxisome] → r 0279 fwd complex [cytoplasm] | several | - | - | -
r_0279_rvs_complex_formation | KLMA 70426 folding [peroxisome] → r 0279 rvs complex [cytoplasm] | several | - | - | -
r_0280_1_fwd_complex_formation | KLMA 70426 folding [peroxisome] → r 0280 1 fwd complex [cytoplasm] | several | - | - | -
r_0280_1_rvs_complex_formation | KLMA 70426 folding [peroxisome] → r 0280 1 rvs complex [cytoplasm] | several | - | - | -
r_0281_1_fwd_complex_formation | KLMA 70426 folding [peroxisome] → r 0281 1 fwd complex [cytoplasm] | several | - | - | -
r_0281_1_rvs_complex_formation | KLMA 70426 folding [peroxisome] → r 0281 1 rvs complex [cytoplasm] | several | - | - | -
r_0282_fwd_complex_formation | KLMA 70426 folding [peroxisome] → r 0282 fwd complex [cytoplasm] | several | - | - | -
r_0282_rvs_complex_formation | KLMA 70426 folding [peroxisome] → r 0282 rvs complex [cytoplasm] | several | - | - | -
r_0283_fwd_complex_formation | KLMA 70426 folding [peroxisome] → r 0283 fwd complex [cytoplasm] | several | - | - | -
r_0283_rvs_complex_formation | KLMA 70426 folding [peroxisome] → r 0283 rvs complex [cytoplasm] | several | - | - | -
r_0284_1_fwd_complex_formation | KLMA 70426 folding [peroxisome] → r 0284 1 fwd complex [cytoplasm] | several | - | - | -
r_0284_1_rvs_complex_formation | KLMA 70426 folding [peroxisome] → r 0284 1 rvs complex [cytoplasm] | several | - | - | -
r_0285_fwd_complex_formation | KLMA 70426 folding [peroxisome] → r 0285 fwd complex [cytoplasm] | several | - | - | -
r_0285_rvs_complex_formation | KLMA 70426 folding [peroxisome] → r 0285 rvs complex [cytoplasm] | several | - | - | -
r_0286_fwd_complex_formation | KLMA 70426 folding [peroxisome] → r 0286 fwd complex [cytoplasm] | several | - | - | -
r_0286_rvs_complex_formation | KLMA 70426 folding [peroxisome] → r 0286 rvs complex [cytoplasm] | several | - | - | -
r_0287_1_fwd_complex_formation | KLMA 70426 folding [peroxisome] → r 0287 1 fwd complex [cytoplasm] | several | - | - | -
r_0287_1_rvs_complex_formation | KLMA 70426 folding [peroxisome] → r 0287 1 rvs complex [cytoplasm] | several | - | - | -
r_0288_1_fwd_complex_formation | KLMA 70426 folding [peroxisome] → r 0288 1 fwd complex [cytoplasm] | several | - | - | -
r_0288_1_rvs_complex_formation | KLMA 70426 folding [peroxisome] → r 0288 1 rvs complex [cytoplasm] | several | - | - | -
r_0289_1_fwd_complex_formation | KLMA 70426 folding [peroxisome] → r 0289 1 fwd complex [cytoplasm] | several | - | - | -
r_0289_1_rvs_complex_formation | KLMA 70426 folding [peroxisome] → r 0289 1 rvs complex [cytoplasm] | several | - | - | -
r_0290_1_fwd_complex_formation | KLMA 70426 folding [peroxisome] → r 0290 1 fwd complex [cytoplasm] | several | - | - | -
r_0290_1_rvs_complex_formation | KLMA 70426 folding [peroxisome] → r 0290 1 rvs complex [cytoplasm] | several | - | - | -
r_0291_fwd_complex_formation | KLMA 70426 folding [peroxisome] → r 0291 fwd complex [cytoplasm] | several | - | - | -
r_0291_rvs_complex_formation | KLMA 70426 folding [peroxisome] → r 0291 rvs complex [cytoplasm] | several | - | - | -
r_0292_fwd_complex_formation | KLMA 70426 folding [peroxisome] → r 0292 fwd complex [cytoplasm] | several | - | - | -
r_0292_rvs_complex_formation | KLMA 70426 folding [peroxisome] → r 0292 rvs complex [cytoplasm] | several | - | - | -
r_0293_1_fwd_complex_formation | KLMA 70426 folding [peroxisome] → r 0293 1 fwd complex [cytoplasm] | several | - | - | -
r_0293_1_rvs_complex_formation | KLMA 70426 folding [peroxisome] → r 0293 1 rvs complex [cytoplasm] | several | - | - | -
r_0294_1_fwd_complex_formation | KLMA 70426 folding [peroxisome] → r 0294 1 fwd complex [cytoplasm] | several | - | - | -
r_0294_1_rvs_complex_formation | KLMA 70426 folding [peroxisome] → r 0294 1 rvs complex [cytoplasm] | several | - | - | -
r_0295_fwd_complex_formation | KLMA 70426 folding [peroxisome] → r 0295 fwd complex [cytoplasm] | several | - | - | -
r_0295_rvs_complex_formation | KLMA 70426 folding [peroxisome] → r 0295 rvs complex [cytoplasm] | several | - | - | -
r_0296_fwd_complex_formation | KLMA 70426 folding [peroxisome] → r 0296 fwd complex [cytoplasm] | several | - | - | -
r_0296_rvs_complex_formation | KLMA 70426 folding [peroxisome] → r 0296 rvs complex [cytoplasm] | several | - | - | -
r_0297_1_fwd_complex_formation | KLMA 70426 folding [peroxisome] → r 0297 1 fwd complex [cytoplasm] | several | - | - | -
r_0297_1_rvs_complex_formation | KLMA 70426 folding [peroxisome] → r 0297 1 rvs complex [cytoplasm] | several | - | - | -
r_0298_1_fwd_complex_formation | KLMA 70426 folding [peroxisome] → r 0298 1 fwd complex [cytoplasm] | several | - | - | -
r_0298_1_rvs_complex_formation | KLMA 70426 folding [peroxisome] → r 0298 1 rvs complex [cytoplasm] | several | - | - | -
r_0299_fwd_complex_formation | KLMA 70426 folding [peroxisome] → r 0299 fwd complex [cytoplasm] | several | - | - | -
r_0299_rvs_complex_formation | KLMA 70426 folding [peroxisome] → r 0299 rvs complex [cytoplasm] | several | - | - | -
r_0300_fwd_complex_formation | KLMA 70426 folding [peroxisome] → r 0300 fwd complex [cytoplasm] | several | - | - | -
r_0300_rvs_complex_formation | KLMA 70426 folding [peroxisome] → r 0300 rvs complex [cytoplasm] | several | - | - | -
r_0301_fwd_complex_formation | KLMA 60271 folding [mitochondrion] → r 0301 fwd complex [cytoplasm] | several | - | - | -
r_0301_rvs_complex_formation | KLMA 60271 folding [mitochondrion] → r 0301 rvs complex [cytoplasm] | several | - | - | -
r_0302_fwd_complex_formation | KLMA 60271 folding [mitochondrion] → r 0302 fwd complex [cytoplasm] | several | - | - | -
r_0302_rvs_complex_formation | KLMA 60271 folding [mitochondrion] → r 0302 rvs complex [cytoplasm] | several | - | - | -
r_0303_fwd_complex_formation | KLMA 60271 folding [mitochondrion] → r 0303 fwd complex [cytoplasm] | several | - | - | -
r_0303_rvs_complex_formation | KLMA 60271 folding [mitochondrion] → r 0303 rvs complex [cytoplasm] | several | - | - | -
r_0304_fwd_complex_formation | KLMA 60271 folding [mitochondrion] → r 0304 fwd complex [cytoplasm] | several | - | - | -
r_0304_rvs_complex_formation | KLMA 60271 folding [mitochondrion] → r 0304 rvs complex [cytoplasm] | several | - | - | -
r_0305_fwd_complex_formation | KLMA 60271 folding [mitochondrion] → r 0305 fwd complex [cytoplasm] | several | - | - | -
r_0305_rvs_complex_formation | KLMA 60271 folding [mitochondrion] → r 0305 rvs complex [cytoplasm] | several | - | - | -
r_0306_fwd_complex_formation | KLMA 60271 folding [mitochondrion] → r 0306 fwd complex [cytoplasm] | several | - | - | -
r_0306_rvs_complex_formation | KLMA 60271 folding [mitochondrion] → r 0306 rvs complex [cytoplasm] | several | - | - | -
r_0307_fwd_complex_formation | KLMA 60271 folding [mitochondrion] → r 0307 fwd complex [cytoplasm] | several | - | - | -
r_0307_rvs_complex_formation | KLMA 60271 folding [mitochondrion] → r 0307 rvs complex [cytoplasm] | several | - | - | -
r_0308_fwd_complex_formation | KLMA 60271 folding [mitochondrion] → r 0308 fwd complex [cytoplasm] | several | - | - | -
r_0308_rvs_complex_formation | KLMA 60271 folding [mitochondrion] → r 0308 rvs complex [cytoplasm] | several | - | - | -
r_0309_fwd_complex_formation | KLMA 60271 folding [mitochondrion] → r 0309 fwd complex [cytoplasm] | several | - | - | -
r_0309_rvs_complex_formation | KLMA 60271 folding [mitochondrion] → r 0309 rvs complex [cytoplasm] | several | - | - | -
r_0310_fwd_complex_formation | KLMA 60271 folding [mitochondrion] → r 0310 fwd complex [cytoplasm] | several | - | - | -
r_0310_rvs_complex_formation | KLMA 60271 folding [mitochondrion] → r 0310 rvs complex [cytoplasm] | several | - | - | -
r_0313_complex_formation | KLMA_20722_folding [endoplasmic reticulum] → r 0313 complex [cytoplasm] | several | - | - | -
r_0314_complex_formation | KLMA_30221_folding [endoplasmic reticulum] → r 0314 complex [cytoplasm] | several | - | - | -
r_0315_complex_formation | KLMA_20722_folding [endoplasmic reticulum] → r 0315 complex [cytoplasm] | several | - | - | -
r_0320_complex_formation | KLMA_20551_folding [endoplasmic reticulum] → r 0320 complex [cytoplasm] | several | - | - | -
r_0325_complex_formation | KLMA_20308_folding [endoplasmic reticulum] → r 0325 complex [cytoplasm] | several | - | - | -
r_0326_complex_formation | KLMA_60417_folding [endoplasmic reticulum] → r 0326 complex [cytoplasm] | several | - | - | -
r_0327_complex_formation | KLMA_50284_folding [endoplasmic reticulum] → r 0327 complex [cytoplasm] | several | - | - | -
r_0331_1_fwd_complex_formation | KLMA 70426 folding [peroxisome] → r 0331 1 fwd complex [cytoplasm] | several | - | - | -
r_0331_1_rvs_complex_formation | KLMA 70426 folding [peroxisome] → r 0331 1 rvs complex [cytoplasm] | several | - | - | -
r_0332_fwd_complex_formation | KLMA 70426 folding [peroxisome] → r 0332 fwd complex [cytoplasm] | several | - | - | -
r_0332_rvs_complex_formation | KLMA 70426 folding [peroxisome] → r 0332 rvs complex [cytoplasm] | several | - | - | -
r_0337_complex_formation | KLMA_60455_folding [endoplasmic reticulum] → r 0337 complex [cytoplasm] | several | - | - | -
r_0338_complex_formation | KLMA_60455_folding [endoplasmic reticulum] → r 0338 complex [cytoplasm] | several | - | - | -
r_0339_complex_formation | KLMA_60455_folding [endoplasmic reticulum] → r 0339 complex [cytoplasm] | several | - | - | -
r_0342_1_complex_formation | KLMA_30247_folding [endoplasmic reticulum] → r 0342 1 complex [cytoplasm] | several | - | - | -
r_0342_2_complex_formation | KLMA_30327_folding [endoplasmic reticulum] → r 0342 2 complex [cytoplasm] | several | - | - | -
r_0345_4_complex_formation | KLMA 20158 folding [mitochondrion] → r 0345 4 complex [cytoplasm] | several | - | - | -
r_0349_1_complex_formation | KLMA_30505_folding [endoplasmic reticulum] → r 0349 1 complex [cytoplasm] | several | - | - | -
r_0349_4_complex_formation | KLMA_60426_folding [endoplasmic reticulum] → r 0349 4 complex [cytoplasm] | several | - | - | -
r_0349_5_complex_formation | KLMA 10741 folding [nucleus] → r 0349 5 complex [cytoplasm] | several | - | - | -
r_0349_7_complex_formation | KLMA_10508_folding [endoplasmic reticulum] → r 0349 7 complex [cytoplasm] | several | - | - | -
r_0351_1_complex_formation | KLMA_30505_folding [endoplasmic reticulum] → r 0351 1 complex [cytoplasm] | several | - | - | -
r_0351_4_complex_formation | KLMA_60426_folding [endoplasmic reticulum] → r 0351 4 complex [cytoplasm] | several | - | - | -
r_0351_5_complex_formation | KLMA 10741 folding [nucleus] → r 0351 5 complex [cytoplasm] | several | - | - | -
r_0351_7_complex_formation | KLMA_10508_folding [endoplasmic reticulum] → r 0351 7 complex [cytoplasm] | several | - | - | -
r_0356_complex_formation | KLMA 30722 folding [mitochondrion] → r 0356 complex [cytoplasm] | several | - | - | -
r_0357_1_complex_formation | KLMA_30247_folding [endoplasmic reticulum] → r 0357 1 complex [cytoplasm] | several | - | - | -
r_0357_2_complex_formation | KLMA_30327_folding [endoplasmic reticulum] → r 0357 2 complex [cytoplasm] | several | - | - | -
r_0359_2_complex_formation | KLMA_40537_folding [endoplasmic reticulum] → r 0359 2 complex [cytoplasm] | several | - | - | -
r_0361_2_complex_formation | KLMA 70286 folding [mitochondrion] → r 0361 2 complex [cytoplasm] | several | - | - | -
r_0363_complex_formation | KLMA_60263_folding [endoplasmic reticulum] → r 0363 complex [cytoplasm] | several | - | - | -
r_0365_2_fwd_complex_formation | KLMA_40537_folding [endoplasmic reticulum] → r 0365 2 fwd complex [cytoplasm] | several | - | - | -
r_0365_2_rvs_complex_formation | KLMA_40537_folding [endoplasmic reticulum] → r 0365 2 rvs complex [cytoplasm] | several | - | - | -
r_0368_complex_formation | KLMA 10439 folding [mitochondrion] → r 0368 complex [cytoplasm] | several | - | - | -
r_0369_complex_formation | KLMA 60090 folding [nucleus] → r 0369 complex [cytoplasm] | several | - | - | -
r_0370_complex_formation | KLMA 60091 folding [mitochondrion] → r 0370 complex [cytoplasm] | several | - | - | -
r_0376_complex_formation | KLMA_60263_folding [endoplasmic reticulum] → r 0376 complex [cytoplasm] | several | - | - | -
r_0378_complex_formation | KLMA_60542_folding [endoplasmic reticulum] → r 0378 complex [cytoplasm] | several | - | - | -
r_0382_2_complex_formation | KLMA 70286 folding [mitochondrion] → r 0382 2 complex [cytoplasm] | several | - | - | -
r_0384_2_fwd_complex_formation | KLMA 70286 folding [mitochondrion] → r 0384 2 fwd complex [cytoplasm] | several | - | - | -
r_0384_2_rvs_complex_formation | KLMA 70286 folding [mitochondrion] → r 0384 2 rvs complex [cytoplasm] | several | - | - | -
r_0385_2_fwd_complex_formation | KLMA 70286 folding [mitochondrion] → r 0385 2 fwd complex [cytoplasm] | several | - | - | -
r_0385_2_rvs_complex_formation | KLMA 70286 folding [mitochondrion] → r 0385 2 rvs complex [cytoplasm] | several | - | - | -
r_0386_fwd_complex_formation | KLMA 30089 folding [mitochondrion] → r 0386 fwd complex [cytoplasm] | several | - | - | -
r_0386_rvs_complex_formation | KLMA 30089 folding [mitochondrion] → r 0386 rvs complex [cytoplasm] | several | - | - | -
r_0387_complex_formation | KLMA_40266_folding [endoplasmic reticulum] → r 0387 complex [cytoplasm] | several | - | - | -
r_0388_complex_formation | KLMA_40266_folding [endoplasmic reticulum] → r 0388 complex [cytoplasm] | several | - | - | -
r_0389_fwd_complex_formation | KLMA_20319_folding [endoplasmic reticulum] → r 0389 fwd complex [cytoplasm] | several | - | - | -
r_0389_rvs_complex_formation | KLMA_20319_folding [endoplasmic reticulum] → r 0389 rvs complex [cytoplasm] | several | - | - | -
r_0390_fwd_complex_formation | KLMA_60263_folding [endoplasmic reticulum] → r 0390 fwd complex [cytoplasm] | several | - | - | -
r_0390_rvs_complex_formation | KLMA_60263_folding [endoplasmic reticulum] → r 0390 rvs complex [cytoplasm] | several | - | - | -
r_0391_fwd_complex_formation | KLMA_60263_folding [endoplasmic reticulum] → r 0391 fwd complex [cytoplasm] | several | - | - | -
r_0391_rvs_complex_formation | KLMA_60263_folding [endoplasmic reticulum] → r 0391 rvs complex [cytoplasm] | several | - | - | -
r_0393_1_complex_formation | KLMA_10498_folding [endoplasmic reticulum] → r 0393 1 complex [cytoplasm] | several | - | - | -
r_0393_2_complex_formation | KLMA_10599_folding [endoplasmic reticulum] → r 0393 2 complex [cytoplasm] | several | - | - | -
r_0395_complex_formation | KLMA_20600_folding [endoplasmic reticulum] → r 0395 complex [cytoplasm] | several | - | - | -
r_0401_complex_formation | KLMA_30426_folding [endoplasmic reticulum] → r 0401 complex [cytoplasm] | several | - | - | -
r_0404_2_complex_formation | KLMA_10342_folding [endoplasmic reticulum] → r 0404 2 complex [cytoplasm] | several | - | - | -
r_0407_complex_formation | KLMA_30430_folding [endoplasmic reticulum] → r 0407 complex [cytoplasm] | several | - | - | -
r_0408_complex_formation | KLMA_30430_folding [endoplasmic reticulum] → r 0408 complex [cytoplasm] | several | - | - | -
r_0416_fwd_complex_formation | KLMA 70426 folding [peroxisome] → r 0416 fwd complex [cytoplasm] | several | - | - | -
r_0416_rvs_complex_formation | KLMA 70426 folding [peroxisome] → r 0416 rvs complex [cytoplasm] | several | - | - | -
r_0417_1_fwd_complex_formation | KLMA 70426 folding [peroxisome] → r 0417 1 fwd complex [cytoplasm] | several | - | - | -
r_0417_1_rvs_complex_formation | KLMA 70426 folding [peroxisome] → r 0417 1 rvs complex [cytoplasm] | several | - | - | -
r_0418_fwd_complex_formation | KLMA 70426 folding [peroxisome] → r 0418 fwd complex [cytoplasm] | several | - | - | -
r_0418_rvs_complex_formation | KLMA 70426 folding [peroxisome] → r 0418 rvs complex [cytoplasm] | several | - | - | -
r_0419_1_fwd_complex_formation | KLMA 70426 folding [peroxisome] → r 0419 1 fwd complex [cytoplasm] | several | - | - | -
r_0419_1_rvs_complex_formation | KLMA 70426 folding [peroxisome] → r 0419 1 rvs complex [cytoplasm] | several | - | - | -
r_0420_fwd_complex_formation | KLMA 70426 folding [peroxisome] → r 0420 fwd complex [cytoplasm] | several | - | - | -
r_0420_rvs_complex_formation | KLMA 70426 folding [peroxisome] → r 0420 rvs complex [cytoplasm] | several | - | - | -
r_0421_1_fwd_complex_formation | KLMA 70426 folding [peroxisome] → r 0421 1 fwd complex [cytoplasm] | several | - | - | -
r_0421_1_rvs_complex_formation | KLMA 70426 folding [peroxisome] → r 0421 1 rvs complex [cytoplasm] | several | - | - | -
r_0427_fwd_complex_formation | KLMA 20263 folding [peroxisome] → r 0427 fwd complex [cytoplasm] | several | - | - | -
r_0427_rvs_complex_formation | KLMA 20263 folding [peroxisome] → r 0427 rvs complex [cytoplasm] | several | - | - | -
r_0428_fwd_complex_formation | KLMA 20263 folding [peroxisome] → r 0428 fwd complex [cytoplasm] | several | - | - | -
r_0428_rvs_complex_formation | KLMA 20263 folding [peroxisome] → r 0428 rvs complex [cytoplasm] | several | - | - | -
r_0429_fwd_complex_formation | KLMA 60086 folding [peroxisome] → r 0429 fwd complex [cytoplasm] | several | - | - | -
r_0429_rvs_complex_formation | KLMA 60086 folding [peroxisome] → r 0429 rvs complex [cytoplasm] | several | - | - | -
r_0430_fwd_complex_formation | KLMA 60086 folding [peroxisome] → r 0430 fwd complex [cytoplasm] | several | - | - | -
r_0430_rvs_complex_formation | KLMA 60086 folding [peroxisome] → r 0430 rvs complex [cytoplasm] | several | - | - | -
r_0431_fwd_complex_formation | KLMA 60086 folding [peroxisome] → r 0431 fwd complex [cytoplasm] | several | - | - | -
r_0431_rvs_complex_formation | KLMA 60086 folding [peroxisome] → r 0431 rvs complex [cytoplasm] | several | - | - | -
r_0432_complex_formation | KLMA 60086 folding [peroxisome] → r 0432 complex [cytoplasm] | several | - | - | -
r_0433_fwd_complex_formation | KLMA 60086 folding [peroxisome] → r 0433 fwd complex [cytoplasm] | several | - | - | -
r_0433_rvs_complex_formation | KLMA 60086 folding [peroxisome] → r 0433 rvs complex [cytoplasm] | several | - | - | -
r_0434_fwd_complex_formation | KLMA 60086 folding [peroxisome] → r 0434 fwd complex [cytoplasm] | several | - | - | -
r_0434_rvs_complex_formation | KLMA 60086 folding [peroxisome] → r 0434 rvs complex [cytoplasm] | several | - | - | -
r_0435_fwd_complex_formation | KLMA 60086 folding [peroxisome] → r 0435 fwd complex [cytoplasm] | several | - | - | -
r_0435_rvs_complex_formation | KLMA 60086 folding [peroxisome] → r 0435 rvs complex [cytoplasm] | several | - | - | -
r_0436_fwd_complex_formation | KLMA 60086 folding [peroxisome] → r 0436 fwd complex [cytoplasm] | several | - | - | -
r_0436_rvs_complex_formation | KLMA 60086 folding [peroxisome] → r 0436 rvs complex [cytoplasm] | several | - | - | -
r_0437_fwd_complex_formation | KLMA 60086 folding [peroxisome] → r 0437 fwd complex [cytoplasm] | several | - | - | -
r_0437_rvs_complex_formation | KLMA 60086 folding [peroxisome] → r 0437 rvs complex [cytoplasm] | several | - | - | -
r_0438_fwd_complex_formation | KLMA 60086 folding [peroxisome] → r 0438 fwd complex [cytoplasm] | several | - | - | -
r_0438_rvs_complex_formation | KLMA 60086 folding [peroxisome] → r 0438 rvs complex [cytoplasm] | several | - | - | -
r_0440_1_complex_formation | KLMA 30300 folding [nucleus] → r 0440 1 complex [cytoplasm] | several | - | - | -
r_0440_2_complex_formation | KLMA 20408 folding [nucleus] → r 0440 2 complex [cytoplasm] | several | - | - | -
r_0440_3_complex_formation | KLMA 60284 folding [nucleus] → r 0440 3 complex [cytoplasm] | several | - | - | -
r_0440_4_complex_formation | KLMA 10772 folding [nucleus] → r 0440 4 complex [cytoplasm] | several | - | - | -
r_0440_6_complex_formation | KLMA 50295 folding [nucleus] → r 0440 6 complex [cytoplasm] | several | - | - | -
r_0440_7_complex_formation | KLMA 50381 folding[Golgi] [Golgi] → r 0440 7 complex [cytoplasm] | several | - | - | -
r_0441_1_complex_formation | KLMA 10772 folding [nucleus] → r 0441 1 complex [cytoplasm] | several | - | - | -
r_0444_complex_formation | KLMA 50381 folding[Golgi] [Golgi] → r 0444 complex [cytoplasm] | several | - | - | -
r_0446_2_complex_formation | KLMA 30292 folding [mitochondrion] → r 0446 2 complex [cytoplasm] | several | - | - | -
r_0448_2_complex_formation | KLMA 30679 folding [mitochondrion] → r 0448 2 complex [cytoplasm] | several | - | - | -
r_0452_1_complex_formation | KLMA 30281 folding[Golgi] [Golgi] → r 0452 1 complex [cytoplasm] | several | - | - | -
r_0452_2_complex_formation | KLMA 50381 folding[Golgi] [Golgi] → r 0452 2 complex [cytoplasm] | several | - | - | -
r_0455_2_complex_formation | KLMA_10794_folding [mitochondrial membrane] → r 0455 2 complex [cytoplasm] | several | - | - | -
r_0455_4_complex_formation | KLMA_10222_folding [mitochondrial membrane] → r 0455 4 complex [cytoplasm] | several | - | - | -
r_0455_5_complex_formation | KLMA 20808 folding [mitochondrion] → r 0455 5 complex [cytoplasm] | several | - | - | -
r_0455_9_complex_formation | KLMA 50381 folding[Golgi] [Golgi] → r 0455 9 complex [cytoplasm] | several | - | - | -
r_0456_1_complex_formation | KLMA 30281 folding[Golgi] [Golgi] → r 0456 1 complex [cytoplasm] | several | - | - | -
r_0456_3_complex_formation | KLMA 50381 folding[Golgi] [Golgi] → r 0456 3 complex [cytoplasm] | several | - | - | -
r_0463_complex_formation | KLMA 50381 folding[Golgi] [Golgi] → r 0463 complex [cytoplasm] | several | - | - | -
r_0464_1_complex_formation | KLMA 30281 folding[Golgi] [Golgi] → r 0464 1 complex [cytoplasm] | several | - | - | -
r_0464_3_complex_formation | KLMA 50381 folding[Golgi] [Golgi] → r 0464 3 complex [cytoplasm] | several | - | - | -
r_0465_1_complex_formation | KLMA 30281 folding[Golgi] [Golgi] → r 0465 1 complex [cytoplasm] | several | - | - | -
r_0465_2_complex_formation | KLMA 50381 folding[Golgi] [Golgi] → r 0465 2 complex [cytoplasm] | several | - | - | -
r_0466_complex_formation | KLMA 80296 folding [mitochondrion] → r 0466 complex [cytoplasm] | several | - | - | -
r_0469_2_complex_formation | KLMA 30679 folding [mitochondrion] → r 0469 2 complex [cytoplasm] | several | - | - | -
r_0474_2_complex_formation | KLMA 30679 folding [mitochondrion] → r 0474 2 complex [cytoplasm] | several | - | - | -
r_0480_2_fwd_complex_formation | KLMA 30292 folding [mitochondrion] → r 0480 2 fwd complex [cytoplasm] | several | - | - | -
r_0480_2_rvs_complex_formation | KLMA 30292 folding [mitochondrion] → r 0480 2 rvs complex [cytoplasm] | several | - | - | -
r_0485_1_complex_formation | KLMA 30281 folding[Golgi] [Golgi] → r 0485 1 complex [cytoplasm] | several | - | - | -
r_0485_3_complex_formation | KLMA 50381 folding[Golgi] [Golgi] → r 0485 3 complex [cytoplasm] | several | - | - | -
r_0487_2_complex_formation | KLMA 30679 folding [mitochondrion] → r 0487 2 complex [cytoplasm] | several | - | - | -
r_0491_2_complex_formation | KLMA 30679 folding [mitochondrion] → r 0491 2 complex [cytoplasm] | several | - | - | -
r_0492_complex_formation | KLMA 20057 folding [peroxisome] → r 0492 complex [cytoplasm] | several | - | - | -
r_0500_2_complex_formation | KLMA 30679 folding [mitochondrion] → r 0500 2 complex [cytoplasm] | several | - | - | -
r_0501_1_complex_formation | KLMA 30281 folding[Golgi] [Golgi] → r 0501 1 complex [cytoplasm] | several | - | - | -
r_0501_3_complex_formation | KLMA 50381 folding[Golgi] [Golgi] → r 0501 3 complex [cytoplasm] | several | - | - | -
r_0503_complex_formation | KLMA 40488 folding [mitochondrion] → r 0503 complex [cytoplasm] | several | - | - | -
r_0504_1_complex_formation | KLMA 30281 folding[Golgi] [Golgi] → r 0504 1 complex [cytoplasm] | several | - | - | -
r_0504_3_complex_formation | KLMA 50381 folding[Golgi] [Golgi] → r 0504 3 complex [cytoplasm] | several | - | - | -
r_0518_1_complex_formation | KLMA 30281 folding[Golgi] [Golgi] → r 0518 1 complex [cytoplasm] | several | - | - | -
r_0518_2_complex_formation | KLMA 50381 folding[Golgi] [Golgi] → r 0518 2 complex [cytoplasm] | several | - | - | -
r_0523_complex_formation | KLMA 50381 folding[Golgi] [Golgi] → r 0523 complex [cytoplasm] | several | - | - | -
r_0525_2_complex_formation | KLMA 30679 folding [mitochondrion] → r 0525 2 complex [cytoplasm] | several | - | - | -
r_0527_complex_formation | KLMA 50381 folding[Golgi] [Golgi] → r 0527 complex [cytoplasm] | several | - | - | -
r_0530_complex_formation | KLMA 50381 folding[Golgi] [Golgi] → r 0530 complex [cytoplasm] | several | - | - | -
r_0535_1_complex_formation | KLMA 30281 folding[Golgi] [Golgi] → r 0535 1 complex [cytoplasm] | several | - | - | -
r_0535_3_complex_formation | KLMA 50381 folding[Golgi] [Golgi] → r 0535 3 complex [cytoplasm] | several | - | - | -
r_0537_2_complex_formation | KLMA 30679 folding [mitochondrion] → r 0537 2 complex [cytoplasm] | several | - | - | -
r_0549_2_complex_formation | KLMA 30679 folding [mitochondrion] → r 0549 2 complex [cytoplasm] | several | - | - | -
r_0551_2_complex_formation | KLMA 30679 folding [mitochondrion] → r 0551 2 complex [cytoplasm] | several | - | - | -
r_0565_complex_formation | KLMA 50381 folding[Golgi] [Golgi] → r 0565 complex [cytoplasm] | several | - | - | -
r_0569_complex_formation | KLMA 50381 folding[Golgi] [Golgi] → r 0569 complex [cytoplasm] | several | - | - | -
r_0575_2_complex_formation | KLMA 30679 folding [mitochondrion] → r 0575 2 complex [cytoplasm] | several | - | - | -
r_0583_fwd_complex_formation | KLMA 70448 folding [nucleus] → r 0583 fwd complex [cytoplasm] | several | - | - | -
r_0583_rvs_complex_formation | KLMA 70448 folding [nucleus] → r 0583 rvs complex [cytoplasm] | several | - | - | -
r_0584_fwd_complex_formation | KLMA 40139 folding [mitochondrion] → r 0584 fwd complex [cytoplasm] | several | - | - | -
r_0584_rvs_complex_formation | KLMA 40139 folding [mitochondrion] → r 0584 rvs complex [cytoplasm] | several | - | - | -
r_0591_2_fwd_complex_formation | KLMA 40083 folding [peroxisome] → r 0591 2 fwd complex [cytoplasm] | several | - | - | -
r_0591_2_rvs_complex_formation | KLMA 40083 folding [peroxisome] → r 0591 2 rvs complex [cytoplasm] | several | - | - | -
r_0592_2_fwd_complex_formation | KLMA 40083 folding [peroxisome] → r 0592 2 fwd complex [cytoplasm] | several | - | - | -
r_0592_2_rvs_complex_formation | KLMA 40083 folding [peroxisome] → r 0592 2 rvs complex [cytoplasm] | several | - | - | -
r_0597_complex_formation | KLMA 30424 folding [mitochondrion] → r 0597 complex [cytoplasm] | several | - | - | -
r_0598_complex_formation | KLMA 30424 folding [mitochondrion] → r 0598 complex [cytoplasm] | several | - | - | -
r_0605_1_fwd_complex_formation | KLMA 80395 folding [mitochondrion] → r 0605 1 fwd complex [cytoplasm] | several | - | - | -
r_0605_1_rvs_complex_formation | KLMA 80395 folding [mitochondrion] → r 0605 1 rvs complex [cytoplasm] | several | - | - | -
r_0609_2_fwd_complex_formation | KLMA 50297 folding [mitochondrion] → r 0609 2 fwd complex [cytoplasm] | several | - | - | -
r_0609_2_rvs_complex_formation | KLMA 50297 folding [mitochondrion] → r 0609 2 rvs complex [cytoplasm] | several | - | - | -
r_0610_1_complex_formation | KLMA 10437 folding [peroxisome] → r 0610 1 complex [cytoplasm] | several | - | - | -
r_0610_2_complex_formation | KLMA 20774 folding [peroxisome] → r 0610 2 complex [cytoplasm] | several | - | - | -
r_0610_3_complex_formation | KLMA 30640 folding [peroxisome] → r 0610 3 complex [cytoplasm] | several | - | - | -
r_0615_complex_formation | KLMA 30530 folding [mitochondrion] → r 0615 complex [cytoplasm] | several | - | - | -
r_0616_1_fwd_complex_formation | KLMA 50050 folding [mitochondrion] → r 0616 1 fwd complex [cytoplasm] | several | - | - | -
r_0616_1_rvs_complex_formation | KLMA 50050 folding [mitochondrion] → r 0616 1 rvs complex [cytoplasm] | several | - | - | -
r_0617_1_fwd_complex_formation | KLMA 50050 folding [mitochondrion] → r 0617 1 fwd complex [cytoplasm] | several | - | - | -
r_0617_1_rvs_complex_formation | KLMA 50050 folding [mitochondrion] → r 0617 1 rvs complex [cytoplasm] | several | - | - | -
r_0618_complex_formation | KLMA 50297 folding [mitochondrion] → r 0618 complex [cytoplasm] | several | - | - | -
r_0619_complex_formation | KLMA 50297 folding [mitochondrion] → r 0619 complex [cytoplasm] | several | - | - | -
r_0636_complex_formation | KLMA 50333 folding [mitochondrion] → r 0636 complex [cytoplasm] | several | - | - | -
r_0637_complex_formation | KLMA 50231 folding [mitochondrion] → r 0637 complex [cytoplasm] | several | - | - | -
r_0640_4_fwd_complex_formation | KLMA 20158 folding [mitochondrion] → r 0640 4 fwd complex [cytoplasm] | several | - | - | -
r_0640_4_rvs_complex_formation | KLMA 20158 folding [mitochondrion] → r 0640 4 rvs complex [cytoplasm] | several | - | - | -
r_0640_5_fwd_complex_formation | KLMA 20005 folding [mitochondrion] → r 0640 5 fwd complex [cytoplasm] | several | - | - | -
r_0640_5_rvs_complex_formation | KLMA 20005 folding [mitochondrion] → r 0640 5 rvs complex [cytoplasm] | several | - | - | -
r_0640_7_fwd_complex_formation | KLMA 40624 folding [mitochondrion] → r 0640 7 fwd complex [cytoplasm] | several | - | - | -
r_0640_7_rvs_complex_formation | KLMA 40624 folding [mitochondrion] → r 0640 7 rvs complex [cytoplasm] | several | - | - | -
r_0641_4_fwd_complex_formation | KLMA 20158 folding [mitochondrion] → r 0641 4 fwd complex [cytoplasm] | several | - | - | -
r_0641_4_rvs_complex_formation | KLMA 20158 folding [mitochondrion] → r 0641 4 rvs complex [cytoplasm] | several | - | - | -
r_0641_5_fwd_complex_formation | KLMA 20005 folding [mitochondrion] → r 0641 5 fwd complex [cytoplasm] | several | - | - | -
r_0641_5_rvs_complex_formation | KLMA 20005 folding [mitochondrion] → r 0641 5 rvs complex [cytoplasm] | several | - | - | -
r_0641_7_fwd_complex_formation | KLMA 40624 folding [mitochondrion] → r 0641 7 fwd complex [cytoplasm] | several | - | - | -
r_0641_7_rvs_complex_formation | KLMA 40624 folding [mitochondrion] → r 0641 7 rvs complex [cytoplasm] | several | - | - | -
r_0649_3_fwd_complex_formation | KLMA 30325 folding [peroxisome] → r 0649 3 fwd complex [cytoplasm] | several | - | - | -
r_0649_3_rvs_complex_formation | KLMA 30325 folding [peroxisome] → r 0649 3 rvs complex [cytoplasm] | several | - | - | -
r_0650_2_fwd_complex_formation | KLMA 40083 folding [peroxisome] → r 0650 2 fwd complex [cytoplasm] | several | - | - | -
r_0650_2_rvs_complex_formation | KLMA 40083 folding [peroxisome] → r 0650 2 rvs complex [cytoplasm] | several | - | - | -
r_0651_2_fwd_complex_formation | KLMA 40083 folding [peroxisome] → r 0651 2 fwd complex [cytoplasm] | several | - | - | -
r_0651_2_rvs_complex_formation | KLMA 40083 folding [peroxisome] → r 0651 2 rvs complex [cytoplasm] | several | - | - | -
r_0652_1_complex_formation | KLMA 40047 folding [mitochondrion] → r 0652 1 complex [cytoplasm] | several | - | - | -
r_0654_complex_formation | KLMA 30325 folding [peroxisome] → r 0654 complex [cytoplasm] | several | - | - | -
r_0658_2_complex_formation | KLMA 40238 folding [mitochondrion] → r 0658 2 complex [cytoplasm] | several | - | - | -
r_0661_3_complex_formation | KLMA 30325 folding [peroxisome] → r 0661 3 complex [cytoplasm] | several | - | - | -
r_0662_2_fwd_complex_formation | KLMA 40083 folding [peroxisome] → r 0662 2 fwd complex [cytoplasm] | several | - | - | -
r_0662_2_rvs_complex_formation | KLMA 40083 folding [peroxisome] → r 0662 2 rvs complex [cytoplasm] | several | - | - | -
r_0663_2_complex_formation | KLMA 40083 folding [peroxisome] → r 0663 2 complex [cytoplasm] | several | - | - | -
r_0669_1_complex_formation | KLMA 40047 folding [mitochondrion] → r 0669 1 complex [cytoplasm] | several | - | - | -
r_0676_2_fwd_complex_formation | KLMA 40083 folding [peroxisome] → r 0676 2 fwd complex [cytoplasm] | several | - | - | -
r_0676_2_rvs_complex_formation | KLMA 40083 folding [peroxisome] → r 0676 2 rvs complex [cytoplasm] | several | - | - | -
r_0687_fwd_complex_formation | KLMA 70426 folding [peroxisome] → r 0687 fwd complex [cytoplasm] | several | - | - | -
r_0687_rvs_complex_formation | KLMA 70426 folding [peroxisome] → r 0687 rvs complex [cytoplasm] | several | - | - | -
r_0688_1_fwd_complex_formation | KLMA 70426 folding [peroxisome] → r 0688 1 fwd complex [cytoplasm] | several | - | - | -
r_0688_1_rvs_complex_formation | KLMA 70426 folding [peroxisome] → r 0688 1 rvs complex [cytoplasm] | several | - | - | -
r_0689_fwd_complex_formation | KLMA 70426 folding [peroxisome] → r 0689 fwd complex [cytoplasm] | several | - | - | -
r_0689_rvs_complex_formation | KLMA 70426 folding [peroxisome] → r 0689 rvs complex [cytoplasm] | several | - | - | -
r_0690_fwd_complex_formation | KLMA 70426 folding [peroxisome] → r 0690 fwd complex [cytoplasm] | several | - | - | -
r_0690_rvs_complex_formation | KLMA 70426 folding [peroxisome] → r 0690 rvs complex [cytoplasm] | several | - | - | -
r_0691_1_fwd_complex_formation | KLMA 70426 folding [peroxisome] → r 0691 1 fwd complex [cytoplasm] | several | - | - | -
r_0691_1_rvs_complex_formation | KLMA 70426 folding [peroxisome] → r 0691 1 rvs complex [cytoplasm] | several | - | - | -
r_0692_complex_formation | KLMA 30105 folding [mitochondrion] + KLMA 30148 folding [mitochondrion] → r 0692 complex [cytoplasm] | several | - | - | -
r_0693_1_fwd_complex_formation | KLMA 30105 folding [mitochondrion] → r 0693 1 fwd complex [cytoplasm] | several | - | - | -
r_0693_1_rvs_complex_formation | KLMA 30105 folding [mitochondrion] → r 0693 1 rvs complex [cytoplasm] | several | - | - | -
r_0693_2_fwd_complex_formation | KLMA 30148 folding [mitochondrion] → r 0693 2 fwd complex [cytoplasm] | several | - | - | -
r_0693_2_rvs_complex_formation | KLMA 30148 folding [mitochondrion] → r 0693 2 rvs complex [cytoplasm] | several | - | - | -
r_0698_2_complex_formation | KLMA 60226 folding [mitochondrion] → r 0698 2 complex [cytoplasm] | several | - | - | -
r_0699_2_complex_formation | KLMA 60226 folding [mitochondrion] → r 0699 2 complex [cytoplasm] | several | - | - | -
r_0701_2_complex_formation | KLMA 60393 folding [mitochondrion] → r 0701 2 complex [cytoplasm] | several | - | - | -
r_0702_2_complex_formation | KLMA 70077 folding [mitochondrion] → r 0702 2 complex [cytoplasm] | several | - | - | -
r_0706_fwd_complex_formation | KLMA 30631 folding [mitochondrion] → r 0706 fwd complex [cytoplasm] | several | - | - | -
r_0706_rvs_complex_formation | KLMA 30631 folding [mitochondrion] → r 0706 rvs complex [cytoplasm] | several | - | - | -
r_0707_complex_formation | KLMA 40259 folding [mitochondrion] → r 0707 complex [cytoplasm] | several | - | - | -
r_0708_fwd_complex_formation | KLMA 30631 folding [mitochondrion] → r 0708 fwd complex [cytoplasm] | several | - | - | -
r_0708_rvs_complex_formation | KLMA 30631 folding [mitochondrion] → r 0708 rvs complex [cytoplasm] | several | - | - | -
r_0709_fwd_complex_formation | KLMA 30631 folding [mitochondrion] → r 0709 fwd complex [cytoplasm] | several | - | - | -
r_0709_rvs_complex_formation | KLMA 30631 folding [mitochondrion] → r 0709 rvs complex [cytoplasm] | several | - | - | -
r_0710_complex_formation | KLMA 40259 folding [mitochondrion] → r 0710 complex [cytoplasm] | several | - | - | -
r_0711_fwd_complex_formation | KLMA 30631 folding [mitochondrion] → r 0711 fwd complex [cytoplasm] | several | - | - | -
r_0711_rvs_complex_formation | KLMA 30631 folding [mitochondrion] → r 0711 rvs complex [cytoplasm] | several | - | - | -
r_0712_complex_formation | KLMA 80130 folding [mitochondrion] → r 0712 complex [cytoplasm] | several | - | - | -
r_0713_complex_formation | KLMA 80130 folding [mitochondrion] → r 0713 complex [cytoplasm] | several | - | - | -
r_0714_2_complex_formation | KLMA 60493 folding [nucleus] → r 0714 2 complex [cytoplasm] | several | - | - | -